Brevundimonas-naejangsanensis (paromita98/RECONSTRUCTION-OF-GENOME-SCALE-METABOLIC-MODEL): pyrimidine deoxyribonucleotides biosynthesis from CTP
Organism: Brevundimonas naejangsanensis
43 reactions and 5 genes.

- H2O + ATP -> Phosphate + H+ + ADP in the cytosol. ATP phosphohydrolase (protein-secreting) (EC 7.1.2.2, 3.6.3.14), encoded by NZ_CP032707_1_821048_819519 or NZ_CP032707_1_1909514_1910260. KEGG R00086; MetaNetX MNXR96131.
- ATP + 2'-Deoxy-5-hydroxymethylcytidine-5'-diphosphate <-> ADP + 2'-Deoxy-5-hydroxymethylcytidine-5'-triphosphate in the cytosol. ATP:2'-deoxy-5-hydroxymethylcytidine-5'-diphosphate phosphotransferase (EC 2.7.4.6), encoded by NZ_CP032707_1_12503_12087. KEGG R00139; MetaNetX MNXR106405.
- H2O + UDP -> Phosphate + 2 H+ + UMP in the cytosol. UDP phosphohydrolase (EC 3.6.1.5), no gene assigned. KEGG R00155; MetaNetX MNXR101931.
- ATP + UDP <-> ADP + UTP in the cytosol. ATP:UDP phosphotransferase (EC 2.7.4.6), encoded by NZ_CP032707_1_12503_12087. KEGG R00156; MetaNetX MNXR101935.
- H2O + UTP -> Phosphate + H+ + UDP in the cytosol. UTP phosphohydrolase (EC 3.6.1.5), no gene assigned. KEGG R00159; MetaNetX MNXR101933.
- H2O + GDP -> Phosphate + 2 H+ + GMP in the cytosol. GDP phosphohydrolase (EC 3.6.1.5), no gene assigned. KEGG R00328; MetaNetX MNXR101928.
- ATP + GDP <-> ADP + GTP in the cytosol. ATP:GDP phosphotransferase (EC 2.7.4.6), encoded by NZ_CP032707_1_12503_12087. KEGG R00330; MetaNetX MNXR96119.
- H2O + GTP -> Phosphate + H+ + GDP in the cytosol. GTP phosphohydrolase (vesicle-releasing) (EC 3.6.1.5), no gene assigned. KEGG R00335; MetaNetX MNXR102043.
- H2O + TPP -> Phosphate + 2 H+ + Thiamine phosphate in the cytosol. Thiamin diphosphate phosphohydrolase (EC 3.6.1.15), no gene assigned. KEGG R00615; MetaNetX MNXR104756.
- H2O + XTP -> Phosphate + H+ + XDP in the cytosol. nucleoside-triphosphatase (XTP) (EC 3.6.1.15), no gene assigned. MetaNetX MNXR102041.
- H2O + H+ + CMP -> NH3 + UMP in the cytosol. dCMP deaminase (CMP) (EC 3.5.4.12), no gene assigned.
- ATP + NDP <-> ADP + NTP in the cytosol. ATP:nucleoside-diphosphate phosphotransferase (EC 2.7.4.6), encoded by NZ_CP032707_1_12503_12087. KEGG R00331; MetaNetX MNXR106478.
- H2O + NTP -> Phosphate + H+ + NDP in the cytosol. NTP phosphohydrolase (EC 3.6.1.15), no gene assigned. KEGG R02319; MetaNetX MNXR107440.
- H2O + CDP -> Phosphate + 2 H+ + CMP in the cytosol. CDP phosphohydrolase (EC 3.6.1.5), no gene assigned. KEGG R00514; MetaNetX MNXR96559.
- H2O + CTP -> Phosphate + H+ + CDP in the cytosol. CTP phosphohydrolase (EC 3.6.1.5), no gene assigned. KEGG R00569; MetaNetX MNXR102045.
- ATP + CDP <-> ADP + CTP in the cytosol. ATP:CDP phosphotransferase (EC 2.7.4.6), encoded by NZ_CP032707_1_12503_12087. KEGG R00570; MetaNetX MNXR101936.
- CDP + trdrd -> H2O + dCDP + trdox in the cytosol. 2'-Deoxycytidine diphosphate:oxidized-thioredoxin 2'-oxidoreductase (EC 1.17.4.1), no gene assigned. KEGG R02024; MetaNetX MNXR104064.
- H2O + dCDP -> Phosphate + 2 H+ + dCMP in the cytosol. dCDP nucleotidohydrolase (EC 3.6.1.6), no gene assigned. KEGG R01667; MetaNetX MNXR101930.
- H2O + H+ + dCMP -> NH3 + dUMP in the cytosol. dCMP aminohydrolase (EC 3.5.4.12), no gene assigned. KEGG R01663; MetaNetX MNXR97185.
- H+ + ATP + dUMP <-> ADP + dUDP in the cytosol. ATP:dUMP phosphotransferase (EC 2.7.4.12, 2.7.4.13, 2.7.4.9), encoded by NZ_CP032707_1_2639286_2639897. KEGG R02098; MetaNetX MNXR105160.
- ATP + dUDP <-> ADP + dUTP in the cytosol. ATP:dUDP phosphotransferase (EC 2.7.4.6), encoded by NZ_CP032707_1_12503_12087. KEGG R02331; MetaNetX MNXR101938.
- H2O + dUTP -> Phosphate + H+ + dUDP in the cytosol. dUTP nucleotidohydrolase (EC 3.6.1.15), no gene assigned. KEGG R02330; MetaNetX MNXR102047.
- 5-10-Methylenetetrahydrofolate + dUMP -> Dihydrofolate + dTMP in the cytosol. 5,10-Methylenetetrahydrofolate:dUMP C-methyltransferase (EC 2.1.1.45), encoded by NZ_CP032707_1_2390934_2390155. KEGG R02101; MetaNetX MNXR104889.
- H+ + ATP + dTMP <-> ADP + dTDP in the cytosol. ATP:dTMP phosphotransferase (EC 2.7.4.12, 2.7.4.13, 2.7.4.9), encoded by NZ_CP032707_1_2639286_2639897. KEGG R02094; MetaNetX MNXR97804.
- H2O + dTDP -> Phosphate + 2 H+ + dTMP in the cytosol. dTDP phosphohydrolase (EC 3.6.1.5), no gene assigned. KEGG R02092; MetaNetX MNXR97807.
- 5-10-Methylenetetrahydrofolate + dUMP + FMNH2 <-> H+ + FMN + Tetrahydrofolate + dTMP in the cytosol. TMDSf (EC 2.1.1.45), encoded by NZ_CP032707_1_2390934_2390155.
- ATP + dTDP <-> ADP + TTP in the cytosol. ATP:dTDP phosphotransferase (EC 2.7.4.6), encoded by NZ_CP032707_1_12503_12087. KEGG R02093; MetaNetX MNXR101937.
- ATP + dCDP <-> ADP + dCTP in the cytosol. ATP:dCDP phosphotransferase (EC 2.7.4.6), encoded by NZ_CP032707_1_12503_12087. KEGG R02326; MetaNetX MNXR101939.
- H2O + dCTP -> Phosphate + H+ + dCDP in the cytosol. nucleoside triphosphate phosphohydrolase (EC 3.6.1.15), no gene assigned. MetaNetX MNXR102046.
- H2O + trdox + 2'-Deoxyribonucleoside diphosphate <-> trdrd + Ribonucleoside diphosphate in the cytosol. 2'-Deoxyribonucleoside diphosphate:oxidized-thioredoxin 2'-oxidoreductase (EC 1.17.4.1), no gene assigned. KEGG R04294; MetaNetX MNXR108790.
- ADP + trdrd -> H2O + dADP + trdox in the cytosol. 2'-Deoxyadenosine 5'-diphosphate:oxidized-thioredoxin 2'-oxidoreductase (EC 1.17.4.1), no gene assigned. KEGG R02017; MetaNetX MNXR104060.
- ATP + dADP <-> ADP + dATP in the cytosol. ATP:dADP phosphotransferase (EC 2.7.4.6), encoded by NZ_CP032707_1_12503_12087. KEGG R01137; MetaNetX MNXR101940.
- H2O + dATP -> Phosphate + H+ + dADP in the cytosol. nucleoside triphosphate phosphohydrolase (EC 3.6.1.15), no gene assigned. MetaNetX MNXR102042.
- GDP + trdrd -> H2O + dGDP + trdox in the cytosol. 2'-Deoxyguanosine 5'-diphosphate:oxidized-thioredoxin 2'-oxidoreductase (EC 1.17.4.1), no gene assigned. KEGG R02019; MetaNetX MNXR104062.
- ATP + dGDP <-> ADP + dGTP in the cytosol. ATP:dGDP phosphotransferase (EC 2.7.4.6), encoded by NZ_CP032707_1_12503_12087. KEGG R01857; MetaNetX MNXR96118.
- H2O + dGTP -> Phosphate + H+ + dGDP in the cytosol. nucleoside triphosphate phosphohydrolase (EC 3.6.1.15), no gene assigned. MetaNetX MNXR102044.
- H2O + dGDP -> Phosphate + 2 H+ + dGMP in the cytosol. NDPase (EC 3.6.1.6), no gene assigned. MetaNetX MNXR101929.
- UDP + trdrd -> H2O + dUDP + trdox in the cytosol. 2'-Deoxyuridine 5'-diphosphate:oxidized-thioredoxin 2'-oxidoreductase (EC 1.17.4.1), no gene assigned. KEGG R02018; MetaNetX MNXR104066.
- H2O + ITP -> Phosphate + H+ + IDP in the cytosol. ITP phosphohydrolase (EC 3.6.1.5), no gene assigned. KEGG R00719; MetaNetX MNXR100892.
- ATP + IDP <-> ADP + ITP in the cytosol. ATP:IDP phosphotransferase (EC 2.7.4.6), encoded by NZ_CP032707_1_12503_12087. KEGG R00722; MetaNetX MNXR101941.
- H2O + IDP -> Phosphate + 2 H+ + IMP in the cytosol. IDP phosphohydrolase (EC 3.6.1.5), no gene assigned. KEGG R00961; MetaNetX MNXR100807.
- ATP + dIDP <-> ADP + dITP in the cytosol. ATP:dIDP phosphotransferase (EC 2.7.4.6), encoded by NZ_CP032707_1_12503_12087. KEGG R03530; MetaNetX MNXR101934.
- H2O + dITP -> Phosphate + H+ + dIDP in the cytosol. nucleoside-triphosphatase (dITP) (EC 3.6.1.15), no gene assigned.

Genes: NZ_CP032707_1_821048_819519, NZ_CP032707_1_1909514_1910260, NZ_CP032707_1_12503_12087, NZ_CP032707_1_2639286_2639897, NZ_CP032707_1_2390934_2390155